Cardiolipin Biosynthesis CL(a-13:0/i-16:0/i-18:0/a-17:0)[rac] (SMP0567977)

Organism: Bos taurus
Category: Metabolite Pathway / Metabolic
Propagated by homology from SMP0440102

Summary:
Cardiolipin (CL) is an important component of the inner mitochondrial membrane where it constitutes about 20% of the total lipid composition. It is essential for the optimal function of numerous enzymes that are involved in mitochondrial energy metabolism (Wikipedia). Cardiolipin biosynthesis occurs mainly in the mitochondria, but there also exists an alternative synthesis route for CDP-diacylglycerol that takes place in the endoplasmic reticulum. This second route may supplement this pathway. All membrane-localized enzymes are coloured dark green in the image. First, dihydroxyacetone phosphate (or glycerone phosphate) from glycolysis is used by the cytosolic enzyme glycerol-3-phosphate dehydrogenase [NAD(+)] to synthesize sn-glycerol 3-phosphate. Second, the mitochondrial outer membrane enzyme glycerol-3-phosphate acyltransferase esterifies an acyl-group to the sn-1 position of sn-glycerol 3-phosphate to form 1-acyl-sn-glycerol 3-phosphate (lysophosphatidic acid or LPA). Third, the enzyme 1-acyl-sn-glycerol-3-phosphate acyltransferase converts LPA into phosphatidic acid (PA or 1,2-diacyl-sn-glycerol 3-phosphate) by esterifying an acyl-group to the sn-2 position of the glycerol backbone. PA is then transferred to the inner mitochondrial membrane to continue cardiolipin synthesis. Fourth, magnesium-dependent phosphatidate cytidylyltransferase catalyzes the conversion of PA into CDP-diacylglycerol. Fifth, CDP-diacylglycerol--glycerol-3-phosphate 3-phosphatidyltransferase synthesizes phosphatidylglycerophosphate (PGP). Sixth, phosphatidylglycerophosphatase and protein-tyrosine phosphatase dephosphorylates PGP to form phosphatidylglycerol (PG). Last, cardiolipin synthase catalyzes the synthesis of cardiolipin by transferring a phosphatidyl group from a second CDP-diacylglycerol to PG. It requires a divalent metal cation cofactor.

Proteins:
Glycerol-3-phosphate dehydrogenase [NAD(+)], cytoplasmic (GPD1, Q5EA88); Glycerol-3-phosphate dehydrogenase [NAD(+)], cytoplasmic (GPD1, Q2HJE6); Phosphatidate cytidylyltransferase 2 (CDS2, A0JNC1); CDP-diacylglycerol--glycerol-3-phosphate 3-phosphatidyltransferase, mitochondrial (PGS1, Q2KJ28); Glycerol-3-phosphate acyltransferase; 1-Acyl-sn-glycerol-3-phosphate acyltransferase epsilon; Phosphatidylglycerophosphatase and protein-tyrosine phosphatase 1; Cardiolipin synthase

Genes in the diagram:
GPAM, AGPAT4, PTPMT1, CRLS1

Metabolites:
Anteisotridecanoyl-CoA; CDP-DG(a-13:0/i-16:0); CDP-DG(i-18:0/a-17:0); Coenzyme A; Cytidine monophosphate; Cytidine triphosphate; Dihydroxyacetone phosphate; Glycerol 3-phosphate; Hydrogen Ion; Isohexadecanoyl-CoA; LysoPA(a-13:0/0:0); NAD; NADH; PA(a-13:0/i-16:0); PG(16:0/16:0); PGP(a-13:0/i-16:0); Phosphate; Pyrophosphate; Water

Reactions among these elements:
1. Dihydroxyacetone phosphate + NADH => Glycerol 3-phosphate + NAD; catalyst: Glycerol-3-phosphate dehydrogenase [NAD(+)], cytoplasmic (GPD1)
2. Anteisotridecanoyl-CoA + Glycerol 3-phosphate => Coenzyme A + LysoPA(a-13:0/0:0); catalyst: Glycerol-3-phosphate acyltransferase
3. LysoPA(a-13:0/0:0) + Isohexadecanoyl-CoA => PA(a-13:0/i-16:0) + Coenzyme A; catalyst: 1-Acyl-sn-glycerol-3-phosphate acyltransferase epsilon
4. Cytidine triphosphate + PA(a-13:0/i-16:0) => Pyrophosphate + CDP-DG(a-13:0/i-16:0); catalyst: Phosphatidate cytidylyltransferase 2
5. CDP-DG(a-13:0/i-16:0) + Glycerol 3-phosphate => PGP(a-13:0/i-16:0) + Cytidine monophosphate; catalyst: CDP-diacylglycerol--glycerol-3-phosphate 3-phosphatidyltransferase, mitochondrial

References:
PMID 16305752, PMID 16276094, PMID 19393038